Biotin metabolism in Escherichia coli KTE33
Subsystem of AGORA2 Escherichia coli KTE33, a genome-scale metabolic model of Escherichia coli KTE33, version 2.01. It holds 19 reactions and 13 genes.

reaction | equation | compartment | EC | gene rule | PMID
AOXSr: 8-amino-7-oxononanoate synthase | L-alanine + proton + Pimeloyl-CoA <-> 8-Amino-7-oxononanoate + Carbon dioxide + Coenzyme A | cytosol | 2.3.1.47 | - | -
AMAOTr: adenosylmethionine-8-amino-7-oxononanoate transaminase | 8-Amino-7-oxononanoate + S-Adenosyl-L-methionine <-> S-Adenosyl-4-methylthio-2-oxobutanoate + 7,8-Diaminononanoate | cytosol | 2.6.1.62 | 1169351.3.1789.peg | -
DBTS: dethiobiotin synthase | ATP + Carbon dioxide + 7,8-Diaminononanoate -> ADP + Dethiobiotin + 3 proton + hydrogenphosphate | cytosol | 6.3.3.3 | 1169351.3.1785.peg or 1169351.3.501.peg | -
BTS4: Biotin synthase | S-Adenosyl-L-methionine + Dethiobiotin + Sulfur -> Biotin + 5-Deoxyadenosine + proton + L-methionine | cytosol | 2.8.1.6 | 1169351.3.1788.peg | -
BAAH: Biotin-amide amidohydrolase | Biotin amide + Water <-> Biotin + Ammonium | cytosol | - | WEW_RS12900 or WP_010353983.1 | -
BSORx: Biotin sulfoxide reductase | d-biotin d-sulfoxide + proton + Nicotinamide adenine dinucleotide - reduced -> Biotin + Water + Nicotinamide adenine dinucleotide | cytosol | 1.-.-.- | WEW_RS00315 or WP_016160035.1 | -
BSORy: Biotin sulfoxide reductase | d-biotin d-sulfoxide + proton + Nicotinamide adenine dinucleotide phosphate - reduced -> Biotin + Water + Nicotinamide adenine dinucleotide phosphate | cytosol | 1.-.-.- | WEW_RS00315 or WP_016160035.1 | -
BTNCLi: biotin-carboxyl-carrier-protein:carbon-dioxide ligase (ADP-forming) | Holocarboxylase (biotin covalent bound to Lys residue of apoC) + ATP + Bicarbonate -> ADP + Carboxybiotin-carboxyl-carrier protein + proton + hydrogenphosphate | cytosol | - | (WEW_RS06225 and unknown gene and WEW_RS02545 and WEW_RS06220) or WP_016159144.1 | -
BTND1: Biotinidase (Biotin) | Biocytin + Water -> Biotin + L-lysine | cytosol | 3.5.1.12 | WP_010353983.1 or WEW_RS12900 | -
MALCOAMT: Malonyl-CoA methyltransferase BioC | S-Adenosyl-L-methionine + Malonyl-CoA -> S-Adenosyl-L-homocysteine + Malonyl-CoA methyl ester | cytosol | 2.1.1.197 | - | -
MALCOACD: Malonyl-CoA condensation catalyzed by FabH | proton + Malonyl-[acyl-carrier protein] + Malonyl-CoA methyl ester -> 3-ketoglutaryl-ACP methyl ester + Carbon dioxide + Coenzyme A | cytosol | - | - | -
3OAACPR1: 3-ketoacyl-ACP-reductase (FabG) | 3-ketoglutaryl-ACP methyl ester + proton + Nicotinamide adenine dinucleotide phosphate - reduced -> 3-hydroxyglutaryl-ACP methyl ester + Nicotinamide adenine dinucleotide phosphate | cytosol | - | - | -
3HACPR1: 3-hydroxyacyl-ACP-dehydratase (FabZ) | 3-hydroxyglutaryl-ACP methyl ester -> Enoylglutaryl-ACP methyl ester + Water | cytosol | - | - | -
EACPR1: Enoyl-ACP-reductase (FabI) | Enoylglutaryl-ACP methyl ester + proton + Nicotinamide adenine dinucleotide phosphate - reduced -> Glutaryl-ACP methyl ester + Nicotinamide adenine dinucleotide phosphate | cytosol | - | - | -
GACPCD: Glutaryl-ACP condensation catalyzed by FabB or FabF | Glutaryl-ACP methyl ester + proton + Malonyl-[acyl-carrier protein] -> 3-ketopimeloyl-ACP methyl ester + acyl carrier protein + Carbon dioxide | cytosol | - | - | -
3OAACPR2: 3-ketoacyl-ACP-reductase (FabG) | 3-ketopimeloyl-ACP methyl ester + proton + Nicotinamide adenine dinucleotide phosphate - reduced -> 3-hydroxypimeloyl-ACP methyl ester + Nicotinamide adenine dinucleotide phosphate | cytosol | - | - | -
3HACPR2: 3-hydroxyacyl-ACP-dehydratase (FabZ) | 3-hydroxypimeloyl-ACP methyl ester -> Enoylpimeloyl-ACP methyl ester + Water | cytosol | - | - | -
EACPR2: Enoyl-ACP-reductase (FabI) | Enoylpimeloyl-ACP methyl ester + proton + Nicotinamide adenine dinucleotide phosphate - reduced -> Nicotinamide adenine dinucleotide phosphate + Pimeloyl-ACP methyl ester | cytosol | - | - | -
PMACPME: Cleavage of ester from pimeloyl-ACP methyl ester (BioH) | Water + Pimeloyl-ACP methyl ester -> proton + methanol + Pimeloyl-ACP | cytosol | 3.1.1.85 | 1169351.3.2829_4.peg | -